Lactobacillus acidophilus strain WG-LB-IV (Tjmoutinho/Lactobacillus): D-Glutamine and D-glutamate metabolism
Organism: Lactobacillus acidophilus
3 reactions and 3 genes.
The model file names no subsystems; reactions are grouped by the subsystem or pathway that their identifiers have in BiGG, VMH, KEGG or MetaCyc, so a group may be only a fragment of its pathway.

- L-Glutamate ⇌ D-Glutamate in the cytosol. glutamate racemase (EC 5.1.1.3), encoded by 1579__SBML_DOT&SBML_DOT__peg_._683 or 1579__SBML_DOT&SBML_DOT__peg_._465.
- ATP + D-Glutamate + UDP-N-acetylmuramoyl-L-alanine → ADP + Phosphate + H+ + UDP-N-acetylmuramoyl-L-alanyl-D-glutamate in the cytosol. UDP-N-acetylmuramoyl-L-alanine:D-glutamate ligase(ADP-forming) (EC 6.3.2.9), encoded by 1579__SBML_DOT&SBML_DOT__peg_._424.
- ATP + L-Alanine + UDP-MurNAc → ADP + Phosphate + H+ + UDP-N-acetylmuramoyl-L-alanine in the cytosol. UDP-N-acetylmuramate:L-alanine ligase (ADP-forming) (EC 6.3.2.8), no gene assigned.